Path2Models BMID000000142711: Fatty acid degradation
Organism: Lactococcus lactis subsp. cremoris A76
3 reactions and 3 genes.
The model assigns no subsystems; reactions are grouped by the KEGG pathway of their KEGG reaction, so a group may be only a fragment of its pathway. Arrows are two-way because the pipeline did not curate directions.

1. butanoyl-CoA:acetyl-CoA C-butanoyltransferase (MNXR343_i), EC 2.3.1.155, 2.3.1.16, 2.3.1.9
   CoA + 3-oxohexanoyl-CoA ⇌ acetyl-CoA(4-) + butanoyl-CoA  (intracellular)
   Genes: llh_4675

2. Acetyl-CoA:acetyl-CoA C-acetyltransferase (MNXR341_i), EC 2.3.1.16, 2.3.1.9
   CoA + acetoacetyl-CoA(4-) ⇌ 2 acetyl-CoA(4-)  (intracellular)
   Genes: llh_4675

3. primary_alcohol:NAD+ oxidoreductase (MNXR5765_i), EC 1.1.1.1, 1.1.1.71
   H(+) + NADH(2-) + aldehyde ⇌ NAD(+) + a primary alcohol  (intracellular)
   Genes: llh_12485 or llh_3100